Stickland Reaction in an organism or community that the file does not name
Subsystem of model_Formicicum_BIT2 (pg42876/Formicicum_project), a genome-scale metabolic model of an organism or community that the file does not name. It holds 3 reactions and 6 genes.
The model file names no subsystems; reactions are grouped by the subsystem or pathway that their identifiers have in BiGG, VMH, KEGG or MetaCyc, so a group may be only a fragment of its pathway.

reaction | equation | compartment | EC | gene rule | PMID
ILETA2: 3mop_c + glu__L_c ⇌ akg_c + ile__L_c | (S)-3-Methyl-2-oxopentanoate + L-Glutamate <=> L-Isoleucine + 2-Oxoglutarate | cytosol | - | EKF86946 | -
ALATA_D: akg_c + ala__D_c → glu__D_c + pyr_c | D-Alanine + 2-Oxoglutarate => Pyruvate + D-Glutamate | cytosol | 2.6.1.21 | EKF87076 or EKF86946 or EKF85090 | -
VOR2bE: 3mob_c + coa_c + fdxo_2_2_c → co2_c + h_c + fdxrd_c + ibcoa_c | Coenzyme A + Oxidized ferredoxin + 3-Methyl-2-oxobutanoate => H+ + CO2 + Reduced ferredoxin + Isobutyryl-CoA | cytosol | - | EKF86101 or EKF86140 or EKF85845 | -